Amino acid metabolism: Valine, Leucine and Isoleucine biosynthesis in an organism or community that the file does not name
Subsystem of SRR9274992.asm1 (Gibbons-Lab/2021_microbiome_course_data), a genome-scale metabolic model of an organism or community that the file does not name. It holds 3 reactions and 3 genes.
The model file names no subsystems; reactions are grouped by the subsystem or pathway that their identifiers have in BiGG, VMH, KEGG or MetaCyc, so a group may be only a fragment of its pathway.

- 2-(alpha-Hydroxyethyl)thiamine diphosphate + Pyruvate -> (S)-2-Acetolactate + Thiamine diphosphate in the cytosol. Acetolactate synthase (step 2), encoded by k141_41_12 or k141_41_13.
- (S)-2-Aceto-2-hydroxybutanoate -> (R)-3-Hydroxy-3-methyl-2-oxopentanoate in the cytosol. Ketol-acid reductoisomerase, encoded by k141_53_57.
- (R)-3-Hydroxy-3-methyl-2-oxopentanoate + H+ + NADPH -> (R)-2,3-Dihydroxy-3-methylpentanoate + NADP+ in the cytosol. Ketol-acid reductoisomerase, (R)-2,3-Dihydroxy-3-methylpentanoate forming, encoded by k141_53_57.